Cardiolipin Biosynthesis CL(22:5(7Z,10Z,13Z,16Z,19Z)/22:5(4Z,7Z,10Z,13Z,16Z)/20:5(5Z,8Z,11Z,14Z,17Z)/22:6(4Z,7Z,10Z,13Z,16Z,19Z)) (SMP0341119)

Organism: Mus musculus
Category: Metabolite Pathway / Metabolic

Description
Cardiolipin (CL) is an important component of the inner mitochondrial membrane where it constitutes about 20% of the total lipid composition. It is essential for the optimal function of numerous enzymes that are involved in mitochondrial energy metabolism (Wikipedia). Cardiolipin biosynthesis occurs mainly in the mitochondria, but there also exists an alternative synthesis route for CDP-diacylglycerol that takes place in the endoplasmic reticulum. This second route may supplement this pathway. All membrane-localized enzymes are coloured dark green in the image. First, dihydroxyacetone phosphate (or glycerone phosphate) from glycolysis is used by the cytosolic enzyme glycerol-3-phosphate dehydrogenase [NAD(+)] to synthesize sn-glycerol 3-phosphate. Second, the mitochondrial outer membrane enzyme glycerol-3-phosphate acyltransferase esterifies an acyl-group to the sn-1 position of sn-glycerol 3-phosphate to form 1-acyl-sn-glycerol 3-phosphate (lysophosphatidic acid or LPA). Third, the enzyme 1-acyl-sn-glycerol-3-phosphate acyltransferase converts LPA into phosphatidic acid (PA or 1,2-diacyl-sn-glycerol 3-phosphate) by esterifying an acyl-group to the sn-2 position of the glycerol backbone. PA is then transferred to the inner mitochondrial membrane to continue cardiolipin synthesis. Fourth, magnesium-dependent phosphatidate cytidylyltransferase catalyzes the conversion of PA into CDP-diacylglycerol. Fifth, CDP-diacylglycerol--glycerol-3-phosphate 3-phosphatidyltransferase synthesizes phosphatidylglycerophosphate (PGP). Sixth, phosphatidylglycerophosphatase and protein-tyrosine phosphatase dephosphorylates PGP to form phosphatidylglycerol (PG). Last, cardiolipin synthase catalyzes the synthesis of cardiolipin by transferring a phosphatidyl group from a second CDP-diacylglycerol to PG. It requires a divalent metal cation cofactor.

References
PMID 3027100, PMID 3755721, PMID 3015943, PMID 1721057, PMID 16682971, PMID 16141072